Propanoate metabolism in an organism or community that the file does not name
Subsystem of Sporosarcina_sp_MAG_01_testmultiplegenomes (TheMEMOLab/SalmonMicrobialGenomeAtlas_SMGA), a genome-scale metabolic model of an organism or community that the file does not name. It holds 6 reactions and 6 genes.
The model file names no subsystems; reactions are grouped by the subsystem or pathway that their identifiers have in BiGG, VMH, KEGG or MetaCyc, so a group may be only a fragment of its pathway.

reaction | equation | compartment | EC | gene rule | PMID
2S 3R 3 hydroxybutane 1 2 3 tricarboxylate pyruvate lyase succinate forming | Methylisocitrate <-> Pyruvate + Succinate | cytosol | 4.1.3.30 | Sporosarcina_sp._MAG_01__testmultiplegenomes.RAST.CDS.970 | -
S methylmalonyl CoA carboxy lyase propanoyl CoA forming | H+ + mmcoa_S -> CO2 + Propanoyl-CoA | cytosol | 4.1.1.41, 4.1.1.94, 7.2.4.3 | Sporosarcina_sp._MAG_01__testmultiplegenomes.RAST.CDS.1107 | -
propanoyl CoA phosphate propanoyltransferase | Phosphate + Propanoyl-CoA <-> Coenzyme A + Propanoyl phosphate | cytosol | 2.3.1.-, 2.3.1.222, 2.3.1.8 | Sporosarcina_sp._MAG_01__testmultiplegenomes.RAST.CDS.201 | -
glycerone phosphate phosphate lyase methylglyoxal forming | Dihydroxyacetone phosphate -> Phosphate + Methylglyoxal | cytosol | 4.2.3.3 | Sporosarcina_sp._MAG_01__testmultiplegenomes.RAST.CDS.2549 | -
Acetoacetyl CoA acetate CoA transferase | Acetoacetyl-CoA + Acetate -> Acetyl-CoA + Acetoacetate | cytosol | 2.8.3.-, 2.8.3.8 | Sporosarcina_sp._MAG_01__testmultiplegenomes.RAST.CDS.2768 | -
Propane 1 3 diol NAD plus 1 oxidoreductase | H+ + Nicotinamide adenine dinucleotide - reduced + Propanal <-> Nicotinamide adenine dinucleotide + 1-Propanol | cytosol | 1.1.1.1, 1.1.1.202 | Sporosarcina_sp._MAG_01__testmultiplegenomes.RAST.CDS.2720 | -